One subsystem of AGORA2 Pseudomonas aeruginosa PADK2 CF510, a genome-scale metabolic model of Pseudomonas aeruginosa PADK2 CF510, version 2.01: 144 reactions and 57 genes.
Reactions are grouped by the subsystem they have in other AGORA2 strains.

reaction | equation | compartment | EC | gene rule | PMID
2-methylpropionyl-ACPmalonyl-[acyl-carrier-protein] C-acyltransferase (decarboxylating) | 2-methylpropionyl-ACP,isobutyryl-ACP + H+ + Malonyl-[acyl-carrier protein] → 4-methyl-3-oxo-pentanoyl-ACP + acyl carrier protein + CO2 | cytoplasm | 2.3.1.41 | (CF510_RS57825 or CF510_RS56865) and (CF510_RS51300 or CF510_RS51070) | -
4-methyl-3-oxo-pentanoyl-ACPNADP+ oxidoreductase | 4-methyl-3-oxo-pentanoyl-ACP + H+ + NADPH ⇌ 4-methyl-3-hydroxy-pentanoyl-ACP + NADP+ | cytoplasm | 1.1.1.100 | CF510_RS57835 or CF510_RS34135 | -
3-methylbutanoyl-ACPmalonyl-[acyl-carrier-protein] C-acyltransferase (decarboxylating) | 3-methylbutanoyl-ACP,isovaleryl-ACP + H+ + Malonyl-[acyl-carrier protein] → 5-methyl-3-oxo-hexanoyl-ACP + acyl carrier protein + CO2 | cytoplasm | 2.3.1.41 | (CF510_RS57825 or CF510_RS56865) and (CF510_RS51070 or CF510_RS51300) | -
5-methyl-3-oxo-hexanoyl-ACPNADP+ oxidoreductase | 5-methyl-3-oxo-hexanoyl-ACP + H+ + NADPH ⇌ 5-methyl-3-hydroxy-hexanoyl-ACP + NADP+ | cytoplasm | 1.1.1.100 | CF510_RS34135 or CF510_RS57835 | -
5-methyl-3-hydroxy-hexanoyl-ACP hydro-lyase | 5-methyl-3-hydroxy-hexanoyl-ACP → 5-methyl-trans-hex-2-enoyl-ACP + H2O | cytoplasm | 4.2.1.59 | - | -
5-methyl-trans-hex-2-enoyl-ACPNAD+ oxidoreductase (A-specific) | 5-methyl-trans-hex-2-enoyl-ACP + H+ + NADH → 5-methyl-hexanoyl-ACP + NAD+ | cytoplasm | 1.3.1.9 | CF510_RS52360 | -
5-methyl-hexanoyl-ACPmalonyl-[acyl-carrier-protein] C-acyltransferase (decarboxylating) | 5-methyl-hexanoyl-ACP + H+ + Malonyl-[acyl-carrier protein] → 7-methyl-3-oxo-octanoyl-ACP + acyl carrier protein + CO2 | cytoplasm | 2.3.1.41 | (CF510_RS56865 or CF510_RS57825) and (CF510_RS51070 or CF510_RS51300) | -
7-methyl-3-oxo-octanoyl-ACPNADP+ oxidoreductase | 7-methyl-3-oxo-octanoyl-ACP + H+ + NADPH ⇌ 7-methyl-3-hydroxy-octanoyl-ACP + NADP+ | cytoplasm | 1.1.1.100 | CF510_RS34135 or CF510_RS57835 | -
7-methyl-3-hydroxy-octanoyl-ACP hydro-lyase | 7-methyl-3-hydroxy-octanoyl-ACP → 7-methyl-trans-oct-2-enoyl-ACP + H2O | cytoplasm | 4.2.1.59 | - | -
7-methyl-trans-oct-2-enoyl-ACPNAD+ oxidoreductase (A-specific) | 7-methyl-trans-oct-2-enoyl-ACP + H+ + NADH → 7-methyl-octanoyl-ACP + NAD+ | cytoplasm | 1.3.1.9 | CF510_RS52360 | -
7-methyl-octanoyl-ACPmalonyl-[acyl-carrier-protein] C-acyltransferase (decarboxylating) | 7-methyl-octanoyl-ACP + H+ + Malonyl-[acyl-carrier protein] → 9-methyl-3-oxo-decanoyl-ACP + acyl carrier protein + CO2 | cytoplasm | 2.3.1.41 | (CF510_RS51300 or CF510_RS51070) and (CF510_RS56865 or CF510_RS57825) | -
9-methyl-3-oxo-decanoyl-ACPNADP+ oxidoreductase | 9-methyl-3-oxo-decanoyl-ACP + H+ + NADPH ⇌ 9-methyl-3-hydroxy-decanoyl-ACP + NADP+ | cytoplasm | 1.1.1.100 | CF510_RS34135 or CF510_RS57835 | -
9-methyl-3-hydroxy-decanoyl-ACP hydro-lyase | 9-methyl-3-hydroxy-decanoyl-ACP → 9-methyl-trans-dec-2-enoyl-ACP + H2O | cytoplasm | 4.2.1.59 | - | -
9-methyl-trans-dec-2-enoyl-ACPNAD+ oxidoreductase (A-specific) | 9-methyl-trans-dec-2-enoyl-ACP + H+ + NADH → 9-methyl-decanoyl-ACP + NAD+ | cytoplasm | 1.3.1.9 | CF510_RS52360 | -
9-methyl-decanoyl-ACPmalonyl-[acyl-carrier-protein] C-acyltransferase (decarboxylating) | 9-methyl-decanoyl-ACP + H+ + Malonyl-[acyl-carrier protein] → 11-methyl-3-oxo-dodecanoyl-ACP + acyl carrier protein + CO2 | cytoplasm | 2.3.1.41 | (CF510_RS56865 or CF510_RS57825) and (CF510_RS51070 or CF510_RS51300) | -
11-methyl-3-oxo-dodecanoyl-ACPNADP+ oxidoreductase | 11-methyl-3-oxo-dodecanoyl-ACP + H+ + NADPH ⇌ 11-methyl-3-hydroxy-dodecanoyl-ACP + NADP+ | cytoplasm | 1.1.1.100 | CF510_RS34135 or CF510_RS57835 | -
11-methyl-3-hydroxy-dodecanoyl-ACP hydro-lyase | 11-methyl-3-hydroxy-dodecanoyl-ACP → 11-methyl-trans-dodec-2-enoyl-ACP + H2O | cytoplasm | 4.2.1.59 | - | -
11-methyl-trans-dodec-2-enoyl-ACPNAD+ oxidoreductase (A-specific) | 11-methyl-trans-dodec-2-enoyl-ACP + H+ + NADH → 11-methyl-dodecanoyl-ACP + NAD+ | cytoplasm | 1.3.1.9 | CF510_RS52360 | -
11-methyl-dodecanoyl-ACPmalonyl-[acyl-carrier-protein] C-acyltransferase (decarboxylating) | 11-methyl-dodecanoyl-ACP + H+ + Malonyl-[acyl-carrier protein] → 13-methyl-3-oxo-tetra-decanoyl-ACP + acyl carrier protein + CO2 | cytoplasm | 2.3.1.41 | (CF510_RS57825 or CF510_RS56865) and (CF510_RS51070 or CF510_RS51300) | -
13-methyl-3-oxo-tetra-decanoyl-ACPNADP+ oxidoreductase | 13-methyl-3-oxo-tetra-decanoyl-ACP + H+ + NADPH ⇌ 13-methyl-3-hydroxy-tetra-decanoyl-ACP + NADP+ | cytoplasm | 1.1.1.100 | CF510_RS34135 or CF510_RS57835 | -
13-methyl-3-hydroxy-tetra-decanoyl-ACP hydro-lyase | 13-methyl-3-hydroxy-tetra-decanoyl-ACP → 13-methyl-trans-tetra-dec-2-enoyl-ACP + H2O | cytoplasm | 4.2.1.59 | - | -
13-methyl-trans-tetra-dec-2-enoyl-ACPNAD+ oxidoreductase (A-specific) | 13-methyl-trans-tetra-dec-2-enoyl-ACP + H+ + NADH → 13-methyl-tetra-decanoyl-ACP + NAD+ | cytoplasm | 1.3.1.9 | CF510_RS52360 | -
13-methyl-tetra-decanoyl-ACPmalonyl-[acyl-carrier-protein] C-acyltransferase (decarboxylating) | 13-methyl-tetra-decanoyl-ACP + H+ + Malonyl-[acyl-carrier protein] → 15-methyl-3-oxo-hexa-decanoyl-ACP + acyl carrier protein + CO2 | cytoplasm | 2.3.1.41 | (CF510_RS51070 or CF510_RS51300) and (CF510_RS57825 or CF510_RS56865) | -
15-methyl-3-oxo-hexa-decanoyl-ACPNADP+ oxidoreductase | 15-methyl-3-oxo-hexa-decanoyl-ACP + H+ + NADPH ⇌ 15-methyl-3-hydroxy-hexa-decanoyl-ACP + NADP+ | cytoplasm | 1.1.1.100 | CF510_RS34135 or CF510_RS57835 | -
15-methyl-3-hydroxy-hexa-decanoyl-ACP hydro-lyase | 15-methyl-3-hydroxy-hexa-decanoyl-ACP → 15-methyl-trans-hexa-dec-2-enoyl-ACP + H2O | cytoplasm | 4.2.1.59 | - | -
15-methyl-trans-hexa-dec-2-enoyl-ACPNAD+ oxidoreductase (A-specific) | 15-methyl-trans-hexa-dec-2-enoyl-ACP + H+ + NADH → 15-methyl-hexa-decanoyl-ACP + NAD+ | cytoplasm | 1.3.1.9 | CF510_RS52360 | -
4-methyl-3-oxo-hexanoyl-ACPmalonyl-[acyl-carrier-protein] C-acyltransferase (decarboxylating) | 2-methylbutanoyl-ACP,2-methylbutyryl-ACP + H+ + Malonyl-[acyl-carrier protein] → 4-methyl-3-oxo-hexanoyl-ACP + acyl carrier protein + CO2 | cytoplasm | 2.3.1.41 | (CF510_RS57825 or CF510_RS56865) and (CF510_RS51070 or CF510_RS51300) | -
4-methyl-3-oxo-hexanoyl-ACPNADP+ oxidoreductase | 4-methyl-3-oxo-hexanoyl-ACP + H+ + NADPH ⇌ 4-methyl-3-hydroxy-hexanoyl-ACP + NADP+ | cytoplasm | 1.1.1.100 | CF510_RS57835 or CF510_RS34135 | -
4-methyl-3-hydroxy-hexanoyl-ACP hydro-lyase | 4-methyl-3-hydroxy-hexanoyl-ACP → 4-methyl-trans-hex-2-enoyl-ACP + H2O | cytoplasm | 4.2.1.59 | - | -
4-methyl-trans-hex-2-enoyl-ACPNAD+ oxidoreductase (A-specific) | 4-methyl-trans-hex-2-enoyl-ACP + H+ + NADH → 4-methyl-hexanoyl-ACP + NAD+ | cytoplasm | 1.3.1.9 | CF510_RS52360 | -
4-methyl-hexanoyl-ACPmalonyl-[acyl-carrier-protein] C-acyltransferase (decarboxylating) | 4-methyl-hexanoyl-ACP + H+ + Malonyl-[acyl-carrier protein] → 6-methyl-3-oxo-octanoyl-ACP + acyl carrier protein + CO2 | cytoplasm | 2.3.1.41 | (CF510_RS51070 or CF510_RS51300) and (CF510_RS56865 or CF510_RS57825) | -
6-methyl-3-oxo-octanoyl-ACPNADP+ oxidoreductase | 6-methyl-3-oxo-octanoyl-ACP + H+ + NADPH ⇌ 6-methyl-3-hydroxy-octanoyl-ACP + NADP+ | cytoplasm | 1.1.1.100 | CF510_RS57835 or CF510_RS34135 | -
6-methyl-3-hydroxy-octanoyl-ACP hydro-lyase | 6-methyl-3-hydroxy-octanoyl-ACP → 6-methyl-trans-oct-2-enoyl-ACP + H2O | cytoplasm | 4.2.1.59 | - | -
6-methyl-trans-oct-2-enoyl-ACPNAD+ oxidoreductase (A-specific) | 6-methyl-trans-oct-2-enoyl-ACP + H+ + NADH → 6-methyl-octanoyl-ACP + NAD+ | cytoplasm | 1.3.1.9 | CF510_RS52360 | -
6-methyl-octanoyl-ACPmalonyl-[acyl-carrier-protein] C-acyltransferase (decarboxylating) | 6-methyl-octanoyl-ACP + H+ + Malonyl-[acyl-carrier protein] → 8-methyl-3-oxo-decanoyl-ACP + acyl carrier protein + CO2 | cytoplasm | 2.3.1.41 | (CF510_RS57825 or CF510_RS56865) and (CF510_RS51300 or CF510_RS51070) | -
8-methyl-3-oxo-decanoyl-ACPNADP+ oxidoreductase | 8-methyl-3-oxo-decanoyl-ACP + H+ + NADPH ⇌ 8-methyl-3-hydroxy-decanoyl-ACP + NADP+ | cytoplasm | 1.1.1.100 | CF510_RS57835 or CF510_RS34135 | -
8-methyl-3-hydroxy-decanoyl-ACP hydro-lyase | 8-methyl-3-hydroxy-decanoyl-ACP → 8-methyl-trans-dec-2-enoyl-ACP + H2O | cytoplasm | 4.2.1.59 | - | -
8-methyl-trans-dec-2-enoyl-ACPNAD+ oxidoreductase (A-specific) | 8-methyl-trans-dec-2-enoyl-ACP + H+ + NADH → 8-methyl-decanoyl-ACP + NAD+ | cytoplasm | 1.3.1.9 | CF510_RS52360 | -
8-methyl-decanoyl-ACPmalonyl-[acyl-carrier-protein] C-acyltransferase (decarboxylating) | 8-methyl-decanoyl-ACP + H+ + Malonyl-[acyl-carrier protein] → 10-methyl-3-oxo-dodecanoyl-ACP + acyl carrier protein + CO2 | cytoplasm | 2.3.1.41 | (CF510_RS56865 or CF510_RS57825) and (CF510_RS51070 or CF510_RS51300) | -
10-methyl-3-oxo-dodecanoyl-ACPNADP+ oxidoreductase | 10-methyl-3-oxo-dodecanoyl-ACP + H+ + NADPH ⇌ 10-methyl-3-hydroxy-dodecanoyl-ACP + NADP+ | cytoplasm | 1.1.1.100 | CF510_RS57835 or CF510_RS34135 | -
10-methyl-3-hydroxy-dodecanoyl-ACP hydro-lyase | 10-methyl-3-hydroxy-dodecanoyl-ACP → 10-methyl-trans-dodec-2-enoyl-ACP + H2O | cytoplasm | 4.2.1.59 | - | -
10-methyl-trans-dodec-2-enoyl-ACPNAD+ oxidoreductase (A-specific) | 10-methyl-trans-dodec-2-enoyl-ACP + H+ + NADH → 10-methyl-dodecanoyl-ACP + NAD+ | cytoplasm | 1.3.1.9 | CF510_RS52360 | -
10-methyl-dodecanoyl-ACPmalonyl-[acyl-carrier-protein] C-acyltransferase (decarboxylating) | 10-methyl-dodecanoyl-ACP + H+ + Malonyl-[acyl-carrier protein] → 12-methyl-3-oxo-tetra-decanoyl-ACP + acyl carrier protein + CO2 | cytoplasm | 2.3.1.41 | (CF510_RS57825 or CF510_RS56865) and (CF510_RS51070 or CF510_RS51300) | -
12-methyl-3-oxo-tetra-decanoyl-ACPNADP+ oxidoreductase | 12-methyl-3-oxo-tetra-decanoyl-ACP + H+ + NADPH ⇌ 12-methyl-3-hydroxy-tetra-decanoyl-ACP + NADP+ | cytoplasm | 1.1.1.100 | CF510_RS34135 or CF510_RS57835 | -
12-methyl-3-hydroxy-tetra-decanoyl-ACP hydro-lyase | 12-methyl-3-hydroxy-tetra-decanoyl-ACP → 12-methyl-trans-tetra-dec-2-enoyl-ACP + H2O | cytoplasm | 4.2.1.59 | - | -
12-methyl-trans-tetra-dec-2-enoyl-ACPNAD+ oxidoreductase (A-specific) | 12-methyl-trans-tetra-dec-2-enoyl-ACP + H+ + NADH → 12-methyl-tetra-decanoyl-ACP + NAD+ | cytoplasm | 1.3.1.9 | CF510_RS52360 | -
12-methyl-tetra-decanoyl-ACPmalonyl-[acyl-carrier-protein] C-acyltransferase (decarboxylating) | 12-methyl-tetra-decanoyl-ACP + H+ + Malonyl-[acyl-carrier protein] → 14-methyl-3-oxo-hexa-decanoyl-ACP + acyl carrier protein + CO2 | cytoplasm | 2.3.1.41 | (CF510_RS57825 or CF510_RS56865) and (CF510_RS51300 or CF510_RS51070) | -
14-methyl-3-oxo-hexa-decanoyl-ACPNADP+ oxidoreductase | 14-methyl-3-oxo-hexa-decanoyl-ACP + H+ + NADPH ⇌ 14-methyl-3-hydroxy-hexa-decanoyl-ACP + NADP+ | cytoplasm | 1.1.1.100 | CF510_RS57835 or CF510_RS34135 | -
14-methyl-3-hydroxy-hexa-decanoyl-ACP hydro-lyase | 14-methyl-3-hydroxy-hexa-decanoyl-ACP → 14-methyl-trans-hexa-dec-2-enoyl-ACP + H2O | cytoplasm | 4.2.1.59 | - | -
14-methyl-trans-hexa-dec-2-enoyl-ACPNAD+ oxidoreductase (A-specific) | 14-methyl-trans-hexa-dec-2-enoyl-ACP + H+ + NADH → 14-methyl-hexa-decanoyl-ACP + NAD+ | cytoplasm | 1.3.1.9 | CF510_RS52360 | -
acyl-CoA dehydrogeanse (hexanoyl-CoA), irreversible | FAD + Hexanoyl-CoA (n-C6:0CoA) → FADH2 + trans-Hex-2-enoyl-CoA | cytoplasm | - | CF510_RS46690 | -
10-methyl-trans-undec-2-enoyl-ACPNAD+ oxidoreductase (A-specific) | 10-methyl-trans-undec-2-enoyl-ACP + H+ + NADH → 10-methyl-undecanoyl-ACP + NAD+ | cytoplasm | 1.3.1.9 | CF510_RS52360 | -
10-methyl-undecanoyl-ACPmalonyl-[acyl-carrier-protein] C-acyltransferase (decarboxylating) | 10-methyl-undecanoyl-ACP + H+ + Malonyl-[acyl-carrier protein] → 12-methyl-3-oxo-tridecanoyl-ACP + acyl carrier protein + CO2 | cytoplasm | 2.3.1.41 | (CF510_RS51070 or CF510_RS51300) and (CF510_RS56865 or CF510_RS57825) | -
12-methyl-3-oxo-tridecanoyl-ACPNADP+ oxidoreductase | 12-methyl-3-oxo-tridecanoyl-ACP + H+ + NADPH ⇌ 12-methyl-3-hydroxy-tridecanoyl-ACP + NADP+ | cytoplasm | 1.1.1.100 | CF510_RS34135 or CF510_RS57835 | -
12-methyl-trans-tridec-2-enoyl-ACPNAD+ oxidoreductase (A-specific) | 12-methyl-trans-tridec-2-enoyl-ACP + H+ + NADH → 12-methyl-tridecanoyl-ACP + NAD+ | cytoplasm | 1.3.1.9 | CF510_RS52360 | -
12-methyl-tridecanoyl-ACPmalonyl-[acyl-carrier-protein] C-acyltransferase (decarboxylating) | 12-methyl-tridecanoyl-ACP + H+ + Malonyl-[acyl-carrier protein] → 14-methyl-3-oxo-pentadecanoyl-ACP + acyl carrier protein + CO2 | cytoplasm | 2.3.1.41 | (CF510_RS51070 or CF510_RS51300) and (CF510_RS56865 or CF510_RS57825) | -
14-methyl-3-oxo-pentadecanoyl-ACPNADP+ oxidoreductase | 14-methyl-3-oxo-pentadecanoyl-ACP + H+ + NADPH ⇌ 14-methyl-3-hydroxy-pentadecanoyl-ACP + NADP+ | cytoplasm | 1.1.1.100 | CF510_RS57835 or CF510_RS34135 | -
14-methyl-trans-pentadec-2-enoyl-ACPNAD+ oxidoreductase (A-specific) | 14-methyl-trans-pentadec-2-enoyl-ACP + H+ + NADH → 14-methyl-pentadecanoyl-ACP + NAD+ | cytoplasm | 1.3.1.9 | CF510_RS52360 | -
enoyl-[acyl-carrier-protein] reductase (NADH) (n-C16:0) | H+ + NADH + trans-Hexadec-2-enoyl-[acyl-carrier protein] → NAD+ + Palmitoyl-ACP (n-C16:0ACP) | cytoplasm | 1.3.1.9 | CF510_RS52360 | -
3-oxoacyl-[acyl-carrier-protein] synthase (n-C18:0) | H+ + Malonyl-[acyl-carrier protein] + Palmitoyl-ACP (n-C16:0ACP) → 3-Oxooctadecanoyl-[acyl-carrier protein] + acyl carrier protein + CO2 | cytoplasm | 2.3.1.41 | (CF510_RS51070 or CF510_RS51300) and (CF510_RS56865 or CF510_RS57825) | -
3-oxoacyl-[acyl-carrier-protein] reductase (n-C18:0) | 3-Oxooctadecanoyl-[acyl-carrier protein] + H+ + NADPH ⇌ (R)-3-Hydroxyoctadecanoyl-[acyl-carrier protein] + NADP+ | cytoplasm | 1.1.1.100 | CF510_RS57835 or CF510_RS34135 | -
3-hydroxyacyl-[acyl-carrier-protein] dehydratase (n-C18:0) | (R)-3-Hydroxyoctadecanoyl-[acyl-carrier protein] → H2O + trans-octadec-2-enoyl-[acyl-carrier protein] | cytoplasm | 4.2.1.59 | - | -
enoyl-[acyl-carrier-protein] reductase (NADH) (n-C18:0) | H+ + NADH + trans-octadec-2-enoyl-[acyl-carrier protein] → NAD+ + Octadecanoyl-ACP (n-C18:0ACP) | cytoplasm | 1.3.1.9 | CF510_RS52360 | -
4-methyl-trans-pent-2-enoyl-ACPNAD+ oxidoreductase (A-specific) | 4-methyl-trans-pent-2-enoyl-ACP + H+ + NADH → 4-methyl-pentanoyl-ACP + NAD+ | cytoplasm | 1.3.1.9 | CF510_RS52360 | -
4-methyl-pentanoyl-ACPmalonyl-[acyl-carrier-protein] C-acyltransferase (decarboxylating) | 4-methyl-pentanoyl-ACP + H+ + Malonyl-[acyl-carrier protein] → 6-methyl-3-oxo-heptanoyl-ACP + acyl carrier protein + CO2 | cytoplasm | 2.3.1.41 | (CF510_RS51300 or CF510_RS51070) and (CF510_RS56865 or CF510_RS57825) | -
6-methyl-3-oxo-heptanoyl-ACPNADP+ oxidoreductase | 6-methyl-3-oxo-heptanoyl-ACP + H+ + NADPH ⇌ 6-methyl-3-hydroxy-heptanoyl-ACP + NADP+ | cytoplasm | 1.1.1.100 | CF510_RS34135 or CF510_RS57835 | -
6-methyl-trans-hept-2-enoyl-ACPNAD+ oxidoreductase (A-specific) | 6-methyl-trans-hept-2-enoyl-ACP + H+ + NADH → 6-methyl-heptanoyl-ACP + NAD+ | cytoplasm | 1.3.1.9 | CF510_RS52360 | -
6-methyl-heptanoyl-ACPmalonyl-[acyl-carrier-protein] C-acyltransferase (decarboxylating) | 6-methyl-heptanoyl-ACP + H+ + Malonyl-[acyl-carrier protein] → 8-methyl-3-oxo-nonanoyl-ACP + acyl carrier protein + CO2 | cytoplasm | 2.3.1.41 | (CF510_RS57825 or CF510_RS56865) and (CF510_RS51070 or CF510_RS51300) | -
8-methyl-3-oxo-nonanoyl-ACPNADP+ oxidoreductase | 8-methyl-3-oxo-nonanoyl-ACP + H+ + NADPH ⇌ 8-methyl-3-hydroxy-nonanoyl-ACP + NADP+ | cytoplasm | 1.1.1.100 | CF510_RS34135 or CF510_RS57835 | -
8-methyl-trans-non-2-enoyl-ACPNAD+ oxidoreductase (A-specific) | 8-methyl-trans-non-2-enoyl-ACP + H+ + NADH → 8-methyl-nonanoyl-ACP + NAD+ | cytoplasm | 1.3.1.9 | CF510_RS52360 | -
8-methyl-nonanoyl-ACPmalonyl-[acyl-carrier-protein] C-acyltransferase (decarboxylating) | 8-methyl-nonanoyl-ACP + H+ + Malonyl-[acyl-carrier protein] → 10-methyl-3-oxo-undecanoyl-ACP + acyl carrier protein + CO2 | cytoplasm | 2.3.1.41 | (CF510_RS51070 or CF510_RS51300) and (CF510_RS56865 or CF510_RS57825) | -
10-methyl-3-oxo-undecanoyl-ACPNADP+ oxidoreductase | 10-methyl-3-oxo-undecanoyl-ACP + H+ + NADPH ⇌ 10-methyl-3-hydroxy-undecanoyl-ACP + NADP+ | cytoplasm | 1.1.1.100 | CF510_RS34135 or CF510_RS57835 | -
3-hydroxyacyl-CoA dehydratase (3-hydroxyisobutyryl-CoA) | 2-Methylprop-2-enoyl-CoA + H2O → (S)-3-Hydroxyisobutyryl-CoA | cytoplasm | 4.2.1.17 | CF510_RS40075 or WP_003101155.1 or CF510_RS35685 or WP_003086299.1 or WP_003087759.1 or CF510_RS47975 or CF510_RS50600 or CF510_RS41085 or WP_003117749.1 or WP_003116159.1 or WP_003114169.1 or CF510_RS56940 or WP_003117497.1 or WP_003087972.1 or WP_003114421.1 or WP_003117348.1 or WP_003116512.1 or WP_003091874.1 or CF510_RS35190 or CF510_RS58070 | -
2-Methylprop-2-enoyl-CoA (2-Methylbut-2-enoyl-CoA) | 2-methylcrotonoyl-CoA(4-) + H2O ⇌ (2S,3S)-3-hydroxy-2-methylbutanoyl-CoA(4-) | cytoplasm | 4.2.1.17 | CF510_RS35685 or WP_003087759.1 or CF510_RS50600 or CF510_RS47975 or WP_003086299.1 or WP_003101155.1 or CF510_RS56940 or WP_003117749.1 or CF510_RS41085 or WP_003114169.1 or WP_003116159.1 or WP_003116512.1 or WP_003117497.1 or WP_003087972.1 or WP_003117348.1 or WP_003114421.1 or CF510_RS58070 or CF510_RS35190 or WP_003091874.1 or CF510_RS52745 or CF510_RS40075 | -
3-hydroxyacyl-CoA dehydrogenase (2-Methylacetoacetyl-CoA) | (2S,3S)-3-hydroxy-2-methylbutanoyl-CoA(4-) + NAD+ ⇌ 2-methylacetoacetyl-CoA(4-) + H+ + NADH | cytoplasm | 1.1.1.35 | ((CF510_RS56940 or CF510_RS58070 or WP_003116998.1 or WP_003117498.1 or WP_003118027.1 or CF510_RS52745 or WP_003117711.1 or CF510_RS46490 or CF510_RS43315) and (CF510_RS40075 or CF510_RS52745)) or WP_003117498.1 or WP_003118027.1 or CF510_RS56940 or CF510_RS58070 or WP_003116998.1 or CF510_RS46490 or CF510_RS43315 or WP_003117711.1 or CF510_RS52745 | -
Fatty-Acid- Coenzyme A Ligase (Tetradecanoate) | ATP + CoA + tetradecanoate (n-C14:0) → AMP + Diphosphate + Tetradecanoyl-CoA (n-C14:0CoA) | cytoplasm | 6.2.1.3 | WP_003103012.1 or CF510_RS51240 or WP_003091644.1 or CF510_RS43915 or CF510_RS44065 or CF510_RS60795 or CF510_RS51235 or WP_003091643.1 or CF510_RS53340 or CF510_RS51775 or CF510_RS43300 | -
acyl-CoA dehydrogenase (tetradecanoyl-CoA) | FAD + Tetradecanoyl-CoA (n-C14:0CoA) ⇌ FADH2 + trans-Tetradec-2-enoyl-CoA | cytoplasm | 1.3.3.6, 1.3.8.7, 1.3.8.8 | CF510_RS46690 | -
acyl-CoA dehydrogenase (tetradecanoyl-CoA), reversed | H+ + NADH + trans-Tetradec-2-enoyl-CoA → NAD+ + Tetradecanoyl-CoA (n-C14:0CoA) | cytoplasm | 1.3.8.7, 1.3.8.8 | CF510_RS40825 or CF510_RS63195 or CF510_RS53750 or CF510_RS42560 or CF510_RS54495 | -
3-hydroxyacyl-CoA dehydratase (3-hydroxytetradecanoyl-CoA) | (S)-3-Hydroxytetradecanoyl-CoA ⇌ H2O + trans-Tetradec-2-enoyl-CoA | cytoplasm | 4.2.1.17 | CF510_RS56940 or WP_003116159.1 or WP_003114169.1 or WP_003117749.1 or CF510_RS41085 or WP_003086299.1 or CF510_RS50600 or WP_003087759.1 or CF510_RS47975 or CF510_RS35685 or WP_003101155.1 or CF510_RS58070 or CF510_RS35190 or WP_003091874.1 or WP_003116512.1 or WP_003087972.1 or WP_003117348.1 or WP_003114421.1 or WP_003117497.1 | -
C160 Fatty Acid Activation | ATP + CoA + Hexadecanoate (n-C16:0) → AMP + Palmitoyl-CoA (n-C16:0CoA) + Diphosphate | cytoplasm | 6.2.1.3 | CF510_RS43915 or CF510_RS44065 or WP_003103012.1 or WP_003091644.1 or CF510_RS51240 or CF510_RS43300 or CF510_RS60795 or CF510_RS51235 or CF510_RS53340 or CF510_RS51775 or WP_003091643.1 | -
acyl-CoA dehydrogenase (hexadecanoyl-CoA) | FAD + Palmitoyl-CoA (n-C16:0CoA) ⇌ FADH2 + trans-Hexadec-2-enoyl-CoA | cytoplasm | 1.3.3.6, 1.3.8.7, 1.3.8.8 | CF510_RS46690 | -
acyl-CoA dehydrogenase (hexadecanoyl-CoA), irreversible | H+ + trans-Hexadec-2-enoyl-CoA + NADH → NAD+ + Palmitoyl-CoA (n-C16:0CoA) | cytoplasm | 1.3.8.7, 1.3.8.8 | CF510_RS40825 or CF510_RS63195 or CF510_RS53750 or CF510_RS42560 or CF510_RS54495 | -
3-hydroxyacyl-CoA dehydratase (3-hydroxyhexadecanoyl-CoA) | (S)-3-Hydroxyhexadecanoyl-CoA ⇌ H2O + trans-Hexadec-2-enoyl-CoA | cytoplasm | 4.2.1.17 | WP_003117497.1 or WP_003114421.1 or WP_003087972.1 or WP_003117348.1 or WP_003116512.1 or WP_003091874.1 or CF510_RS35190 or CF510_RS58070 or WP_003101155.1 or CF510_RS35685 or WP_003087759.1 or CF510_RS47975 or CF510_RS50600 or WP_003086299.1 or CF510_RS41085 or WP_003117749.1 or WP_003114169.1 or WP_003116159.1 or CF510_RS56940 | -
Fatty-Acid- Coenzyme A Ligase (Hexadecenoate) | ATP + CoA + Hexadecenoate (n-C16:1) ⇌ AMP + Hexadecenoyl-CoA (n-C16:1CoA) + Diphosphate | cytoplasm | - | WP_003103012.1 or CF510_RS51240 or WP_003091644.1 or CF510_RS43915 or CF510_RS44065 or CF510_RS51235 or CF510_RS60795 or CF510_RS51775 or CF510_RS53340 or WP_003091643.1 or CF510_RS43300 | -
C180 Fatty Acid Activation | ATP + CoA + octadecanoate (n-C18:0) → AMP + Diphosphate + Stearoyl-CoA (n-C18:0CoA) | cytoplasm | 6.2.1.3 | CF510_RS43915 or CF510_RS44065 or WP_003103012.1 or CF510_RS51240 or WP_003091644.1 or CF510_RS43300 or CF510_RS60795 or CF510_RS51235 or CF510_RS53340 or CF510_RS51775 or WP_003091643.1 | -
C181 Fatty Acid Activation | ATP + CoA + octadecenoate (n-C18:1) → AMP + Octadecenoyl-CoA (n-C18:1CoA) + Diphosphate | cytoplasm | 6.2.1.3 | CF510_RS44065 or CF510_RS43915 or CF510_RS51240 or WP_003091644.1 or WP_003103012.1 or CF510_RS43300 or CF510_RS53340 or CF510_RS51775 or WP_003091643.1 or CF510_RS60795 or CF510_RS51235 | -
fatty-acid--CoA ligase (ANTEISO15) | ATP + CoA + Fatty acid (Anteiso-C15:0) ⇌ fa4coa,Anteiso-C15:0 CoA Anteisopentadecanoyl-CoA + AMP + Diphosphate | cytoplasm | 6.2.1.3 | CF510_RS60795 or CF510_RS51235 or CF510_RS51775 or CF510_RS53340 or WP_003091643.1 or CF510_RS43300 or WP_003103012.1 or WP_003091644.1 or CF510_RS51240 or CF510_RS43915 or CF510_RS44065 | -
fatty-acid--CoA ligase (ANTEISO17) | ATP + CoA + Fatty acid (Anteiso-C17:0) ⇌ fa12coa,Anteiso-C17:0 CoA Anteisoheptadecanoyl-CoA + AMP + Diphosphate | cytoplasm | 6.2.1.3 | CF510_RS43300 or WP_003091643.1 or CF510_RS51775 or CF510_RS53340 or CF510_RS51235 or CF510_RS60795 or CF510_RS44065 or CF510_RS43915 or CF510_RS51240 or WP_003091644.1 or WP_003103012.1 | -
fatty-acid--CoA ligase (ISO14) | ATP + CoA + Fatty acid (Iso-C14:0) ⇌ AMP + fa1coa,Iso-C14:0 CoA Isotetradecanoyl-CoA + Diphosphate | cytoplasm | 6.2.1.3 | CF510_RS51235 or CF510_RS60795 or WP_003091643.1 or CF510_RS53340 or CF510_RS51775 or CF510_RS43300 or WP_003103012.1 or WP_003091644.1 or CF510_RS51240 or CF510_RS43915 or CF510_RS44065 | -
fatty-acid--CoA ligase (ISO15) | ATP + CoA + Fatty acid (Iso-C15:0) ⇌ AMP + fa3coa,Iso-C15:0 CoA Isopentadecanoyl-CoA + Diphosphate | cytoplasm | 6.2.1.3 | WP_003103012.1 or CF510_RS51240 or WP_003091644.1 or CF510_RS43915 or CF510_RS44065 or CF510_RS60795 or CF510_RS51235 or WP_003091643.1 or CF510_RS53340 or CF510_RS51775 or CF510_RS43300 | -
fatty-acid--CoA ligase (ISO16) | ATP + CoA + Fatty acid (iso-C16:0) ⇌ AMP + fa6coa,Iso-C16:0 CoA Isohexadecanoyl-CoA + Diphosphate | cytoplasm | 6.2.1.3 | CF510_RS44065 or CF510_RS43915 or CF510_RS51240 or WP_003091644.1 or WP_003103012.1 or CF510_RS43300 or CF510_RS53340 or CF510_RS51775 or WP_003091643.1 or CF510_RS51235 or CF510_RS60795 | -
fatty-acid--CoA ligase (ISO17) | ATP + CoA + Fatty acid (Iso-C17:0) ⇌ AMP + fa11coa, Iso-C17:0 CoA Isoheptadecanoyl-CoA + Diphosphate | cytoplasm | 6.2.1.3 | WP_003103012.1 or CF510_RS51240 or WP_003091644.1 or CF510_RS43915 or CF510_RS44065 or CF510_RS60795 or CF510_RS51235 or WP_003091643.1 or CF510_RS51775 or CF510_RS53340 or CF510_RS43300 | -
fatty-acid-CoA ligase (isobutyrate) | ATP + CoA + Isobutyrate, 2-Methylpropanoate → AMP + isobutyryl-CoA(4-) + Diphosphate | cytoplasm | 6.2.1.3 | - | -
fatty-acid-CoA ligase (isovalerate) | ATP + CoA + Isovalerate, 3-Methylbutanoate → AMP + Isovaleryl-CoA + Diphosphate | cytoplasm | 6.2.1.3 | - | -
3-hydroxyacyl-CoA dehydrogenase (acetoacetyl-CoA) | Acetoacetyl-CoA + H+ + NADH ⇌ (S)-3-hydroxybutanoyl-CoA(4-) + NAD+ | cytoplasm | 1.1.1.35 | ((WP_003117711.1 or CF510_RS46490 or CF510_RS43315 or CF510_RS52745 or WP_003117498.1 or WP_003118027.1 or CF510_RS56940 or CF510_RS58070 or WP_003116998.1) and (CF510_RS40075 or CF510_RS52745)) or WP_003117711.1 or CF510_RS46490 or CF510_RS43315 or CF510_RS52745 or WP_003118027.1 or WP_003117498.1 or WP_003116998.1 or CF510_RS58070 or CF510_RS56940 | -
3-hydroxyacyl-CoA dehydratase (3-hydroxybutanoyl-CoA) | (S)-3-hydroxybutanoyl-CoA(4-) ⇌ crotonoyl-CoA(4-) + H2O | cytoplasm | 4.2.1.17 | WP_003114169.1 or WP_003116159.1 or WP_003117749.1 or CF510_RS41085 or CF510_RS56940 or WP_003101155.1 or WP_003087759.1 or CF510_RS47975 or CF510_RS50600 or WP_003086299.1 or CF510_RS35685 or WP_003091874.1 or CF510_RS35190 or CF510_RS58070 or WP_003087972.1 or WP_003117348.1 or WP_003114421.1 or WP_003117497.1 or WP_003116512.1 | -
3-hydroxyacyl-CoA dehydrogenase (3-oxohexanoyl-CoA) | 3-Oxohexanoyl-CoA + H+ + NADH ⇌ (S)-3-Hydroxyhexanoyl-CoA + NAD+ | cytoplasm | 1.1.1.35 | ((CF510_RS52745 or CF510_RS40075) and (WP_003117498.1 or WP_003118027.1 or CF510_RS56940 or CF510_RS58070 or WP_003116998.1 or CF510_RS46490 or CF510_RS43315 or WP_003117711.1 or CF510_RS52745)) or WP_003117498.1 or WP_003118027.1 or CF510_RS56940 or WP_003116998.1 or CF510_RS58070 or WP_003117711.1 or CF510_RS43315 or CF510_RS46490 or CF510_RS52745 | -
3-hydroxyacyl-CoA dehydrogenase (3-oxooctanoyl-CoA) | 3-Oxooctanoyl-CoA + H+ + NADH ⇌ (S)-3-Hydroxyoctanoyl-CoA + NAD+ | cytoplasm | 1.1.1.35 | ((CF510_RS52745 or WP_003117711.1 or CF510_RS46490 or CF510_RS43315 or CF510_RS56940 or CF510_RS58070 or WP_003116998.1 or WP_003117498.1 or WP_003118027.1) and (CF510_RS52745 or CF510_RS40075)) or CF510_RS58070 or WP_003116998.1 or CF510_RS56940 or WP_003118027.1 or WP_003117498.1 or CF510_RS52745 or WP_003117711.1 or CF510_RS46490 or CF510_RS43315 | -
3-hydroxyacyl-CoA dehydratase (3-hydroxyoctanoyl-CoA) | (S)-3-Hydroxyoctanoyl-CoA ⇌ H2O + trans-Oct-2-enoyl-CoA | cytoplasm | 4.2.1.17 | WP_003114169.1 or WP_003116159.1 or WP_003117749.1 or CF510_RS41085 or CF510_RS56940 or WP_003101155.1 or WP_003087759.1 or CF510_RS47975 or CF510_RS50600 or WP_003086299.1 or CF510_RS35685 or WP_003091874.1 or CF510_RS58070 or CF510_RS35190 or WP_003087972.1 or WP_003117348.1 or WP_003114421.1 or WP_003117497.1 or WP_003116512.1 | -
acyl-CoA dehydrogenase (octanoyl-CoA) | FAD + Octanoyl-CoA (n-C8:0CoA) ⇌ FADH2 + trans-Oct-2-enoyl-CoA | cytoplasm | 1.3.3.6, 1.3.8.7, 1.3.8.8 | CF510_RS46690 | -
acyl-CoA dehydrogenase (octanoyl-CoA), reversed | H+ + NADH + trans-Oct-2-enoyl-CoA → NAD+ + Octanoyl-CoA (n-C8:0CoA) | cytoplasm | 1.3.8.7, 1.3.8.8 | CF510_RS42560 or CF510_RS54495 or CF510_RS63195 or CF510_RS40825 or CF510_RS53750 | -
3-hydroxyacyl-CoA dehydrogenase (3-oxodecanoyl-CoA) | 3-Oxodecanoyl-CoA + H+ + NADH ⇌ (S)-3-Hydroxydecanoyl-CoA + NAD+ | cytoplasm | 1.1.1.35 | ((CF510_RS58070 or WP_003116998.1 or CF510_RS56940 or WP_003118027.1 or WP_003117498.1 or CF510_RS52745 or WP_003117711.1 or CF510_RS46490 or CF510_RS43315) and (CF510_RS40075 or CF510_RS52745)) or CF510_RS56940 or CF510_RS58070 or WP_003116998.1 or WP_003117498.1 or WP_003118027.1 or CF510_RS52745 or WP_003117711.1 or CF510_RS43315 or CF510_RS46490 | -
3-hydroxyacyl-CoA dehydratase (3-hydroxydecanoyl-CoA) | (S)-3-Hydroxydecanoyl-CoA ⇌ trans-Dec-2-enoyl-CoA + H2O | cytoplasm | 4.2.1.17 | CF510_RS50600 or WP_003087759.1 or CF510_RS47975 or WP_003086299.1 or CF510_RS35685 or WP_003101155.1 or CF510_RS56940 or WP_003114169.1 or WP_003116159.1 or WP_003117749.1 or CF510_RS41085 or WP_003116512.1 or WP_003114421.1 or WP_003087972.1 or WP_003117348.1 or WP_003117497.1 or CF510_RS35190 or CF510_RS58070 or WP_003091874.1 | -
acyl-CoA dehydrogenase (decanoyl-CoA) | Decanoyl-CoA (n-C10:0CoA) + FAD ⇌ trans-Dec-2-enoyl-CoA + FADH2 | cytoplasm | 1.3.99.3 | CF510_RS46690 | -
acyl-CoA dehydrogenase (decanoyl-CoA), reversed | trans-Dec-2-enoyl-CoA + H+ + NADH → Decanoyl-CoA (n-C10:0CoA) + NAD+ | cytoplasm | 1.3.8.7, 1.3.8.8 | CF510_RS40825 or CF510_RS63195 or CF510_RS53750 or CF510_RS42560 or CF510_RS54495 | -
3-hydroxyacyl-CoA dehydrogenase (3-oxododecanoyl-CoA) | 3-Oxododecanoyl-CoA + H+ + NADH ⇌ (S)-3-Hydroxydodecanoyl-CoA + NAD+ | cytoplasm | 1.1.1.35 | ((WP_003118027.1 or WP_003117498.1 or WP_003116998.1 or CF510_RS58070 or CF510_RS56940 or WP_003117711.1 or CF510_RS46490 or CF510_RS43315 or CF510_RS52745) and (CF510_RS52745 or CF510_RS40075)) or CF510_RS52745 or CF510_RS43315 or CF510_RS46490 or WP_003117711.1 or WP_003116998.1 or CF510_RS58070 or CF510_RS56940 or WP_003118027.1 or WP_003117498.1 | -
3-hydroxyacyl-CoA dehydratase (3-hydroxydodecanoyl-CoA) | (S)-3-Hydroxydodecanoyl-CoA ⇌ trans-Dodec-2-enoyl-CoA + H2O | cytoplasm | 4.2.1.17 | CF510_RS35685 or CF510_RS47975 or WP_003087759.1 or CF510_RS50600 or WP_003086299.1 or WP_003101155.1 or CF510_RS56940 or WP_003117749.1 or CF510_RS41085 or WP_003114169.1 or WP_003116159.1 or WP_003116512.1 or WP_003117497.1 or WP_003114421.1 or WP_003087972.1 or WP_003117348.1 or CF510_RS58070 or CF510_RS35190 or WP_003091874.1 | -
acyl-CoA dehydrogenase (dodecanoyl-CoA) | Dodecanoyl-CoA (n-C12:0CoA) + FAD ⇌ trans-Dodec-2-enoyl-CoA + FADH2 | cytoplasm | 1.3.3.6, 1.3.8.7, 1.3.8.8 | CF510_RS46690 | -
acyl-CoA dehydrogenase (dodecanoyl-CoA), reversed | trans-Dodec-2-enoyl-CoA + H+ + NADH → Dodecanoyl-CoA (n-C12:0CoA) + NAD+ | cytoplasm | 1.3.8.7, 1.3.8.8 | CF510_RS53750 or CF510_RS63195 or CF510_RS40825 or CF510_RS42560 or CF510_RS54495 | -
3-hydroxyacyl-CoA dehydrogenase (3-oxotetradecanoyl-CoA) | 3-Oxotetradecanoyl-CoA + H+ + NADH ⇌ (S)-3-Hydroxytetradecanoyl-CoA + NAD+ | cytoplasm | 1.1.1.35 | ((CF510_RS58070 or WP_003116998.1 or CF510_RS56940 or WP_003118027.1 or WP_003117498.1 or CF510_RS52745 or CF510_RS46490 or CF510_RS43315 or WP_003117711.1) and (CF510_RS40075 or CF510_RS52745)) or WP_003117498.1 or WP_003118027.1 or CF510_RS56940 or WP_003116998.1 or CF510_RS58070 or WP_003117711.1 or CF510_RS46490 or CF510_RS43315 or CF510_RS52745 | -
3-hydroxyacyl-CoA dehydrogenase (3-oxohexadecanoyl-CoA) | 3-oxopalmitoyl-CoA(4-) + H+ + NADH ⇌ (S)-3-Hydroxyhexadecanoyl-CoA + NAD+ | cytoplasm | 1.1.1.35 | ((WP_003117498.1 or WP_003118027.1 or CF510_RS56940 or WP_003116998.1 or CF510_RS58070 or WP_003117711.1 or CF510_RS46490 or CF510_RS43315 or CF510_RS52745) and (CF510_RS52745 or CF510_RS40075)) or CF510_RS52745 or CF510_RS46490 or CF510_RS43315 or WP_003117711.1 or CF510_RS56940 or WP_003116998.1 or CF510_RS58070 or WP_003117498.1 or WP_003118027.1 | -
3-hydroxyadipyl-CoA dehydrogenase (NADH) | (3S)-3-Hydroxyadipyl-CoA + NAD+ → H+ + NADH + 3-Oxoadipyl-CoA | cytoplasm | 1.1.1.35 | ((CF510_RS43315 or CF510_RS46490 or WP_003117711.1 or CF510_RS52745 or WP_003118027.1 or WP_003117498.1 or CF510_RS58070 or WP_003116998.1 or CF510_RS56940) and (CF510_RS52745 or CF510_RS40075)) or CF510_RS52745 or WP_003117711.1 or CF510_RS46490 or CF510_RS43315 or CF510_RS58070 or WP_003116998.1 or CF510_RS56940 or WP_003118027.1 or WP_003117498.1 | -
beta-ketoacyl-ACP synthase | Acetyl-ACP + H+ + Malonyl-[acyl-carrier protein] → acyl carrier protein + Acetoacetyl-ACP + CO2 | cytoplasm | 2.3.1.41 | ((CF510_RS56865 or CF510_RS57825) and (CF510_RS51070 or CF510_RS51300)) or CF510_RS53380 or WP_003111059.1 or WP_024082598.1 | -
3-oxoacyl-[acyl-carrier-protein] reductase (n-C4:0) | Acetoacetyl-ACP + H+ + NADPH ⇌ (3R)-3-Hydroxyacyl-[acyl-carrier protein] + NADP+ | cytoplasm | 1.1.1.100 | CF510_RS34135 or CF510_RS57835 | -
3-hydroxyacyl-[acyl-carrier-protein] dehydratase (n-C4:0) | (3R)-3-Hydroxyacyl-[acyl-carrier protein] → But-2-enoyl-[acyl-carrier protein] + H2O | cytoplasm | 4.2.1.59 | - | -
enoyl-[acyl-carrier-protein] reductase (NADH) (n-C4:0) | But-2-enoyl-[acyl-carrier protein] + H+ + NADH → Butyryl-ACP (n-C4:0ACP) + NAD+ | cytoplasm | 1.3.1.9 | CF510_RS52360 | -
3-oxoacyl-[acyl-carrier-protein] synthase (n-C6:0) | Butyryl-ACP (n-C4:0ACP) + H+ + Malonyl-[acyl-carrier protein] → 3-Oxohexanoyl-[acyl-carrier protein] + acyl carrier protein + CO2 | cytoplasm | 2.3.1.41 | ((CF510_RS56865 or CF510_RS57825) and (CF510_RS51070 or CF510_RS51300)) or CF510_RS53380 or WP_003111059.1 or WP_024082598.1 | -
3-oxoacyl-[acyl-carrier-protein] reductase (n-C6:0) | 3-Oxohexanoyl-[acyl-carrier protein] + H+ + NADPH ⇌ (R)-3-Hydroxyhexanoyl-[acyl-carrier protein] + NADP+ | cytoplasm | 1.1.1.100 | CF510_RS57835 or CF510_RS34135 | -
3-hydroxyacyl-[acyl-carrier-protein] dehydratase (n-C6:0) | (R)-3-Hydroxyhexanoyl-[acyl-carrier protein] → H2O + trans-Hex-2-enoyl-[acyl-carrier protein] | cytoplasm | 4.2.1.59 | - | -
enoyl-[acyl-carrier-protein] reductase (NADH) (n-C6:0) | H+ + NADH + trans-Hex-2-enoyl-[acyl-carrier protein] → Hexanoyl-ACP (n-C6:0ACP) + NAD+ | cytoplasm | 1.3.1.9 | CF510_RS52360 | -
3-oxoacyl-[acyl-carrier-protein] synthase (n-C8:0) | H+ + Hexanoyl-ACP (n-C6:0ACP) + Malonyl-[acyl-carrier protein] → 3-Oxooctanoyl-[acyl-carrier protein] + acyl carrier protein + CO2 | cytoplasm | 2.3.1.41 | ((CF510_RS51300 or CF510_RS51070) and (CF510_RS56865 or CF510_RS57825)) or CF510_RS53380 or WP_024082598.1 or WP_003111059.1 | -
3-oxoacyl-[acyl-carrier-protein] reductase (n-C8:0) | 3-Oxooctanoyl-[acyl-carrier protein] + H+ + NADPH ⇌ (R)-3-Hydroxyoctanoyl-[acyl-carrier protein] + NADP+ | cytoplasm | 1.1.1.100 | CF510_RS34135 or CF510_RS57835 | -
3-hydroxyacyl-[acyl-carrier-protein] dehydratase (n-C8:0) | (R)-3-Hydroxyoctanoyl-[acyl-carrier protein] → H2O + trans-Oct-2-enoyl-[acyl-carrier protein] | cytoplasm | 4.2.1.59 | - | -
enoyl-[acyl-carrier-protein] reductase (NADH) (n-C8:0) | H+ + NADH + trans-Oct-2-enoyl-[acyl-carrier protein] → NAD+ + Octanoyl-ACP (n-C8:0ACP) | cytoplasm | 1.3.1.9 | CF510_RS52360 | -
3-oxoacyl-[acyl-carrier-protein] synthase (n-C10:0) | H+ + Malonyl-[acyl-carrier protein] + Octanoyl-ACP (n-C8:0ACP) → 3-Oxodecanoyl-[acyl-carrier protein] + acyl carrier protein + CO2 | cytoplasm | 2.3.1.41 | ((CF510_RS51070 or CF510_RS51300) and (CF510_RS57825 or CF510_RS56865)) or CF510_RS53380 or WP_024082598.1 or WP_003111059.1 | -
3-oxoacyl-[acyl-carrier-protein] reductase (n-C10:0) | 3-Oxodecanoyl-[acyl-carrier protein] + H+ + NADPH ⇌ (R)-3-Hydroxydecanoyl-[acyl-carrier protein] + NADP+ | cytoplasm | 1.1.1.100 | CF510_RS34135 or CF510_RS57835 | -
3-hydroxyacyl-[acyl-carrier-protein] dehydratase (n-C10:0) | (R)-3-Hydroxydecanoyl-[acyl-carrier protein] → H2O + trans-Dec-2-enoyl-[acyl-carrier protein] | cytoplasm | 4.2.1.59 | - | -
enoyl-[acyl-carrier-protein] reductase (NADH) (n-C10:0) | H+ + NADH + trans-Dec-2-enoyl-[acyl-carrier protein] → Decanoyl-ACP (n-C10:0ACP) + NAD+ | cytoplasm | 1.3.1.9 | CF510_RS52360 | -
3-oxoacyl-[acyl-carrier-protein] synthase (n-C12:0) | Decanoyl-ACP (n-C10:0ACP) + H+ + Malonyl-[acyl-carrier protein] → 3-Oxododecanoyl-[acyl-carrier protein] + acyl carrier protein + CO2 | cytoplasm | 2.3.1.41 | ((CF510_RS56865 or CF510_RS57825) and (CF510_RS51070 or CF510_RS51300)) or CF510_RS53380 or WP_003111059.1 or WP_024082598.1 | -
3-oxoacyl-[acyl-carrier-protein] reductase (n-C12:0) | 3-Oxododecanoyl-[acyl-carrier protein] + H+ + NADPH ⇌ (R)-3-Hydroxydodecanoyl-[acyl-carrier protein] + NADP+ | cytoplasm | 1.1.1.100 | CF510_RS34135 or CF510_RS57835 | -
3-hydroxyacyl-[acyl-carrier-protein] dehydratase (n-C12:0) | (R)-3-Hydroxydodecanoyl-[acyl-carrier protein] → H2O + trans-Dodec-2-enoyl-[acyl-carrier protein] | cytoplasm | 4.2.1.59 | - | -
enoyl-[acyl-carrier-protein] reductase (NADH) (n-C12:0) | H+ + NADH + trans-Dodec-2-enoyl-[acyl-carrier protein] → Dodecanoyl-ACP (n-C12:0ACP) + NAD+ | cytoplasm | 1.3.1.9 | CF510_RS52360 | -
3-oxoacyl-[acyl-carrier-protein] synthase (n-C14:0) | Dodecanoyl-ACP (n-C12:0ACP) + H+ + Malonyl-[acyl-carrier protein] → 3-Oxotetradecanoyl-[acyl-carrier protein] + acyl carrier protein + CO2 | cytoplasm | 2.3.1.41 | ((CF510_RS56865 or CF510_RS57825) and (CF510_RS51070 or CF510_RS51300)) or CF510_RS53380 or WP_003111059.1 or WP_024082598.1 | -
3-oxoacyl-[acyl-carrier-protein] reductase (n-C14:0) | 3-Oxotetradecanoyl-[acyl-carrier protein] + H+ + NADPH ⇌ (R)-3-Hydroxytetradecanoyl-[acyl-carrier protein] + NADP+ | cytoplasm | 1.1.1.100 | CF510_RS57835 or CF510_RS34135 | -
3-hydroxyacyl-[acyl-carrier-protein] dehydratase (n-C14:0) | (R)-3-Hydroxytetradecanoyl-[acyl-carrier protein] → H2O + trans-Tetradec-2-enoyl-[acyl-carrier protein] | cytoplasm | 4.2.1.59 | - | -
enoyl-[acyl-carrier-protein] reductase (NADH) (n-C14:0) | H+ + NADH + trans-Tetradec-2-enoyl-[acyl-carrier protein] → Myristoyl-ACP (n-C14:0ACP) + NAD+ | cytoplasm | 1.3.1.9 | CF510_RS52360 | -
3-oxoacyl-[acyl-carrier-protein] synthase (n-C16:0) | H+ + Malonyl-[acyl-carrier protein] + Myristoyl-ACP (n-C14:0ACP) → 3-Oxohexadecanoyl-[acyl-carrier protein] + acyl carrier protein + CO2 | cytoplasm | 2.3.1.41 | ((CF510_RS51300 or CF510_RS51070) and (CF510_RS57825 or CF510_RS56865)) or CF510_RS53380 or WP_024082598.1 or WP_003111059.1 | -
3-oxoacyl-[acyl-carrier-protein] reductase (n-C16:0) | 3-Oxohexadecanoyl-[acyl-carrier protein] + H+ + NADPH ⇌ R-3-hydroxypalmitoyl-[acyl-carrier protein] + NADP+ | cytoplasm | 1.1.1.100 | CF510_RS57835 or CF510_RS34135 | -
Palmitoyl Coenzyme A Hydrolase | arachidyl coenzyme A + H2O ⇌ arachidate + CoA + H+ | cytoplasm | - | WP_003117175.1 | -
Palmitoyl Coenzyme A Hydrolase | docosanoylcoa + H2O ⇌ CoA + Behenic acid + H+ | cytoplasm | - | CF510_RS49685 or WP_003117489.1 | -
Palmitoyl Coenzyme A Hydrolase | H2O + tetracosanoyl-CoA (n-C24:0CoA) ⇌ CoA + H+ + lignocerate | cytoplasm | 3.1.2.2 | CF510_RS49685 or WP_003117489.1 | -
RE3237 | H2O + nervonyl coenzyme A ⇌ CoA + H+ + nervonate | cytoplasm | - | CF510_RS49685 or WP_003117489.1 | -
RE3238 | 11-cis-eicosenoyl-CoA + H2O ⇌ Eicosenoic acid + CoA + H+ | cytoplasm | - | WP_003117489.1 or CF510_RS49685 | -
RE3239 | cis-13-docosenoyl-CoA + H2O ⇌ CoA + docosenoic acid (C22:1) + H+ | cytoplasm | - | CF510_RS49685 or WP_003117489.1 | -

Genes: CF510_RS34135, CF510_RS57835, CF510_RS51070, CF510_RS51300, CF510_RS57825, CF510_RS56865, CF510_RS53380, WP_024082598.1, WP_003111059.1, CF510_RS46690, CF510_RS42560, CF510_RS54495, CF510_RS63195, CF510_RS40825, CF510_RS53750, CF510_RS52360, WP_003114169.1, WP_003116159.1, WP_003117749.1, CF510_RS41085, CF510_RS56940, WP_003101155.1, WP_003087759.1, CF510_RS47975, CF510_RS50600, WP_003086299.1, CF510_RS35685, WP_003091874.1, CF510_RS35190, CF510_RS58070, WP_003087972.1, WP_003117348.1, WP_003114421.1, WP_003117497.1, WP_003116512.1, CF510_RS40075, CF510_RS52745, WP_003103012.1, CF510_RS51240, WP_003091644.1, CF510_RS43915, CF510_RS44065, CF510_RS60795, CF510_RS51235, WP_003091643.1, CF510_RS53340, CF510_RS51775, CF510_RS43300, WP_003117711.1, CF510_RS46490, CF510_RS43315, WP_003117498.1, WP_003118027.1, WP_003116998.1, WP_003117175.1, CF510_RS49685, WP_003117489.1

Subsystem: Fatty acid synthesis